Terpenoid backbone biosynthesis in Lacticaseibacillus rhamnosus
Subsystem of Lactobacillus rhamnosus strain 186_LRHA (Tjmoutinho/Lactobacillus), a genome-scale metabolic model of Lacticaseibacillus rhamnosus. It holds 9 reactions and 10 genes.
The model file names no subsystems; reactions are grouped by the subsystem or pathway that their identifiers have in BiGG, VMH, KEGG or MetaCyc, so a group may be only a fragment of its pathway.

1. ATP:(R)-mevalonate 5-phosphotransferase, EC 2.7.1.36
   ATP + Mevalonic acid <-> ADP + H+ + 5-phosphomevalonate  (cytosol)
   Genes: 47715__SBML_DOTeSBML_DOT__peg_._212

2. ATP:(R)-5-phosphomevalonate phosphotransferase, EC 2.7.4.2
   ATP + H+ + 5-phosphomevalonate <-> ADP + 5-diphosphomevalonate  (cytosol)
   Genes: 47715__SBML_DOTeSBML_DOT__peg_._2211

3. ATP:(R)-5-diphosphomevalonate carboxy-lyase (adding ATP; isopentenyl-diphosphate-forming), EC 4.1.1.33
   ATP + 5-diphosphomevalonate -> ADP + Phosphate + CO2 + Isopentenyldiphosphate  (cytosol)
   Genes: 47715__SBML_DOTeSBML_DOT__peg_._211

4. trans,trans-Farnesyl-diphosphate:isopentenyl-diphosphate farnesyltranstransferase, EC 2.5.1.29
   Isopentenyldiphosphate + Farnesyldiphosphate -> PPi + H+ + Geranylgeranyl diphosphate  (cytosol)
   Genes: (47715__SBML_DOTeSBML_DOT__peg_._2723 or 47715__SBML_DOTeSBML_DOT__peg_._829) or 47715__SBML_DOTeSBML_DOT__peg_._830

5. Isopentenyl-diphosphate delta3-delta2-isomerase, EC 5.3.3.2
   Isopentenyldiphosphate <-> DMAPP  (cytosol)
   Genes: 47715__SBML_DOTeSBML_DOT__peg_._210

6. Dimethylallyl-diphosphate:isopentenyl-diphosphate, EC 2.5.1.1
   Isopentenyldiphosphate + DMAPP -> PPi + H+ + Geranyldiphosphate  (cytosol)
   Genes: 47715__SBML_DOTeSBML_DOT__peg_._2799

7. Geranyl-diphosphate:isopentenyl-diphosphate geranyltrans-transferase, EC 2.5.1.10
   Isopentenyldiphosphate + Geranyldiphosphate -> PPi + H+ + Farnesyldiphosphate  (cytosol)
   Genes: 47715__SBML_DOTeSBML_DOT__peg_._2799 or 47715__SBML_DOTeSBML_DOT__peg_._2799

8. Undecaprenyl diphosphate synthase, EC 2.5.1.31
   8 Isopentenyldiphosphate + Farnesyldiphosphate <-> 8 PPi + 8 H+ + Bactoprenyl diphosphate  (cytosol)
   Genes: 47715__SBML_DOTeSBML_DOT__peg_._2855

9. (R)-Mevalonate:NAD+ oxidoreductase (CoA-acetylating), EC 1.1.1.88
   2 NAD + CoA + Mevalonic acid <-> 2 NADH + 2 H+ + HMG-CoA  (cytosol)
   Genes: 47715__SBML_DOTeSBML_DOT__peg_._497

Genes: 47715__SBML_DOTeSBML_DOT__peg_._2723, 47715__SBML_DOTeSBML_DOT__peg_._829, 47715__SBML_DOTeSBML_DOT__peg_._830, 47715__SBML_DOTeSBML_DOT__peg_._210, 47715__SBML_DOTeSBML_DOT__peg_._211, 47715__SBML_DOTeSBML_DOT__peg_._212, 47715__SBML_DOTeSBML_DOT__peg_._497, 47715__SBML_DOTeSBML_DOT__peg_._2799, 47715__SBML_DOTeSBML_DOT__peg_._2211, 47715__SBML_DOTeSBML_DOT__peg_._2855